VcorneaeATCC50505 (maureencarey/paradigm): Fructose and mannose metabolism
Organism: an organism or community that the file does not name
3 reactions and 3 genes.
The model file names no subsystems; reactions are grouped by the subsystem or pathway that their identifiers have in BiGG, VMH, KEGG or MetaCyc, so a group may be only a fragment of its pathway.

- GTP + H+ + D-Mannose 1-phosphate → GDP-D-mannose + Diphosphate in the cytosol. Mannose 1 phosphate guanylyltransferase (EC 2.7.7.13), encoded by VICG_01057-t26_1-p1 or VICG_01058-t26_1-p1. Rhea 15232, 15231; KEGG R00885; MetaNetX MNXR101375.
- D-Glucose + H+ + NADPH → NADP+ + D-Sorbitol in the cytosol. D sorbitol reductase (EC 1.1.1.21), encoded by VICG_00571-t26_1-p1. MetaNetX MNXR104286.
- D-Fructose 1-phosphate → Dihydroxyacetone phosphate + D-Glyceraldehyde in the cytosol. D Fructose 1 phosphate D glyceraldehyde 3 phosphate lyase (EC 4.1.2.13), no gene assigned. Rhea 30854, 30852; KEGG R02568; MetaNetX MNXR99460.